SRR9220767.asm1 (Gibbons-Lab/2021_microbiome_course_data): Metabolite Repair
Organism: an organism or community that the file does not name
8 reactions and 2 genes.
The model file names no subsystems; reactions are grouped by the subsystem or pathway that their identifiers have in BiGG, VMH, KEGG or MetaCyc, so a group may be only a fragment of its pathway.

reaction | equation | compartment | EC | gene rule | PMID
NADH hydratase | H2O + NADH → (R)-NADHX | cytosol | - | k141_45_62 (can also be spontaneous) | -
NADHX epimerase | Adenosine 5'-(3-{5-[(2S)-5-carbamoyl-2-hydroxy-3,4-dihydropyridin-1-yl]-5-deoxy-?-D-ribofuranosyl} dihydrogen diphosphate) ⇌ (R)-NADHX | cytosol | - | k141_48_81 | -
NADH hydratase | H2O + NADH → Adenosine 5'-(3-{5-[(2S)-5-carbamoyl-2-hydroxy-3,4-dihydropyridin-1-yl]-5-deoxy-?-D-ribofuranosyl} dihydrogen diphosphate) | cytosol | - | k141_45_62 (can also be spontaneous) | -
NADHX dehydratase | ADP + Adenosine 5'-(3-{5-[(2S)-5-carbamoyl-2-hydroxy-3,4-dihydropyridin-1-yl]-5-deoxy-?-D-ribofuranosyl} dihydrogen diphosphate) → AMP + H+ + NADH + Phosphate | cytosol | - | k141_48_81 | -
NADPH hydratase | H2O + NADPH → (R)-NADPHX | cytosol | - | k141_45_62 (can also be spontaneous) | -
NADPHX epimerase | (R)-NADPHX ⇌ (S)-NADPHX | cytosol | - | k141_48_81 | -
NADPHX dehydratase | ADP + (S)-NADPHX → AMP + H+ + NADPH + Phosphate | cytosol | - | k141_48_81 | -
NADPH hydratase | H2O + NADPH → (S)-NADPHX | cytosol | - | k141_45_62 (can also be spontaneous) | -

Genes: k141_45_62, k141_48_81